# Cardiolipin Biosynthesis CL(12:0/14:1(9Z)/20:1(13Z)/24:0) (PW006776)

Organism: Saccharomyces cerevisiae S288C
Source: YMDB

## Proteins
Probable 1-acyl-sn-glycerol-3-phosphate acyltransferase (SLC1, YDL052C, P33333); Glycerol-3-phosphate O-acyltransferase 1 (GPT1, YBL011W, P32784); Glycerol-3-phosphate O-acyltransferase 2 (GPT2, YKR067W, P36148); Lysophospholipid acyltransferase (ALE1, YOR175C, Q08548); CDP-diacylglycerol--glycerol-3-phosphate 3-phosphatidyltransferase (PGS1, YCL004W, P25578); Phosphatidate cytidylyltransferase (CDS1, YBR029C, P38221); Cardiolipin synthase (CRD1, YDL142C, Q07560); Lipase 5 (TGL5, YOR081C, Q12043); Lipase 4 (TGL4, YKR089C, P36165); Phosphatidylglycerophosphatase GEP4, mitochondrial (GEP4, YHR100C, P38812); Taz1p (N1NWI7); Cld1p (N1P9W4); Mitochondrial distribution and morphology protein 35 (MDM35, YKL053C-A, O60200); Mitochondrial distribution and morphology protein 10 (MDM10, YAL010C, P18409); Maintenance of mitochondrial morphology protein 1 (MMM1, YLL006W, P41800); Mitochondrial distribution and morphology protein 34 (MDM34, YGL219C, P53083); Phosphatidate cytidylyltransferase, mitochondrial (TAM41, YGR046W, P53230); Protein UPS1, mitochondrial (UPS1, YLR193C, Q05776); Lysophosphatidic acid:oleoyl-CoA acyltransferase 1 (LOA1, YPR139C, Q06508); Mitochondrial distribution and morphology protein 12 (MDM12, YOL009C, Q92328)

## Metabolites
Coenzyme A; Glycerol 3-phosphate; Pyrophosphate; LPA(16:0/0:0); Cytidine triphosphate; Palmityl-CoA; Dihydroxyacetone phosphate; Cytidine monophosphate; NADPH; NADP; hexadec-2-enoyl-CoA; palmitoyl-CoA; hydron; water; phosphate; PA(16:0/16:1(9Z)); CL(12:0/14:1(9Z)/20:1(13Z)/24:0); 1-MLCL(0:0/12:0/14:1(9Z)/20:1(13Z)); 2-MLCL(16:0/16:0/16:0/0:0); CDP-DG(12:0/14:1(9Z)); CDP-DG(20:1(13Z)/24:0); PA(12:0/14:1(9Z)); PGP(16:0/16:0); PG(16:0/16:0); Glycerone phosphate

## Reactions of these enzymes among the pathway's metabolites
1. PA(12:0/14:1(9Z)) + Hydrogen Ion + Cytidine triphosphate => Pyrophosphate + CDP-DG(12:0/14:1(9Z)); enzyme: Phosphatidate cytidylyltransferase (CDS1), Phosphatidate cytidylyltransferase, mitochondrial (TAM41)
2. CDP-DG(12:0/14:1(9Z)) + Glycerol 3-phosphate => PGP(16:0/16:0) + Hydrogen Ion + Cytidine monophosphate; enzyme: CDP-diacylglycerol--glycerol-3-phosphate 3-phosphatidyltransferase (PGS1)
3. PGP(16:0/16:0) + water => phosphate + PG(16:0/16:0); enzyme: Phosphatidylglycerophosphatase GEP4, mitochondrial (GEP4)
4. PG(16:0/16:0) + CDP-DG(20:1(13Z)/24:0) => Cytidine monophosphate + Hydrogen Ion + CL(12:0/14:1(9Z)/20:1(13Z)/24:0); enzyme: Cardiolipin synthase (CRD1)
5. CL(12:0/14:1(9Z)/20:1(13Z)/24:0) => 1-MLCL(0:0/12:0/14:1(9Z)/20:1(13Z)); enzyme: Cld1p (N1P9W4)
6. 2-MLCL(16:0/16:0/16:0/0:0) => CL(12:0/14:1(9Z)/20:1(13Z)/24:0); enzyme: Taz1p (N1NWI7)